One subsystem of SRR9219980.asm1 (Gibbons-Lab/2021_microbiome_course_data), a genome-scale metabolic model of an organism or community that the file does not name: 55 reactions and 29 genes.
The model file names no subsystems; reactions are grouped by the subsystem or pathway that their identifiers have in BiGG, VMH, KEGG or MetaCyc, so a group may be only a fragment of its pathway.

reaction | equation | compartment | EC | gene rule | PMID
2-Acetolactate methylmutase | (S)-2-Acetolactate -> 2-Oxo-3-hydroxyisovalerate | cytosol | - | k141_93_34 | -
(R)-2,3-Dihydroxy-3-methylbutanoate:NADP+ oxidoreductase | (R)-2,3-Dihydroxy-3-methylbutanoate + NADP+ <-> 2-Oxo-3-hydroxyisovalerate + H+ + NADPH | cytosol | - | k141_93_34 | -
2 methylbutanal dehydrogenase acid forming | 2 methylbutyraldehyde + H2O + NAD+ <-> 2 methyl butanoic acid + 2 H+ + NADH | cytosol | - | - | -
Acetolactate synthase | (S)-2-Acetolactate + Thiamine diphosphate <-> Hydroxy ethyl Thiamin diphosphate + Pyruvate | cytosol | 2.2.1.6 | k141_18_9 or k141_225_33 | -
O3-Acetyl-L-serine acetate-lyase (adding hydrogen sulfide) | O-Acetyl-L-serine + Reduced thioredoxin + Thiosulfate -> Acetate + L-Cysteine + Sulfite + Oxidized thioredoxin + H+ | cytosol | - | k141_246_69 | -
Aspartate transaminase | 2-Oxoglutarate + L-Cysteine -> L-Glutamate + Mercaptopyruvate | cytosol | - | k141_46_49 | -
Aminopeptidase | Ala L glu L + H2O <-> L-Alanine + L-Glutamate | cytosol | - | k141_164_44 | -
Aminopeptidase | Ala-Gln + H2O <-> L-Alanine + L-Glutamine | cytosol | - | k141_164_44 | -
Aminopeptidase | Ala L asp L + H2O <-> L-Alanine + L-Aspartate | cytosol | - | k141_164_44 | -
Aminopeptidase | H2O + H+ + Met L ala L C8H16N2O3S <-> L-Alanine + L-Methionine | cytosol | - | k141_164_44 | -
Aminopeptidase | Ala-L-Thr-L + H2O <-> L-Alanine + L-Threonine | cytosol | - | k141_164_44 | -
Aminopeptidase | L-alanylglycine + H2O <-> L-Alanine + Glycine | cytosol | - | k141_164_44 | -
Aminopeptidase | Ala-Leu + H2O <-> L-Alanine + L-Leucine | cytosol | - | k141_164_44 | -
Aminopeptidase | Ala-His + H2O <-> L-Alanine + L-Histidine | cytosol | - | k141_164_44 | -
Gly-Leu aminopeptidase | Gly-Leu + H2O <-> Glycine + L-Leucine + H+ | cytosol | - | k141_164_44 | -
Aminopeptidase | Gly asn L + H2O <-> L-Asparagine + Glycine | cytosol | - | k141_164_44 | -
Aminopeptidase | Gly asp L + H2O <-> L-Aspartate + Glycine | cytosol | - | k141_164_44 | -
Argininosuccinate synthase, reversible | L-Aspartate + ATP + L-Citrulline -> AMP + N(omega)-(L-Arginino)succinate + Diphosphate + H+ | cytosol | - | k141_105_28 | -
L-Aspartate 2-oxoglutarate aminotransferase | L-Arogenate + Oxaloacetate <-> L-Aspartate + Prephenate + H+ | cytosol | - | k141_172_41 | -
Aminopeptidase | Gly-Gln + H2O <-> L-Glutamine + Glycine | cytosol | - | k141_164_44 | -
Carbamoyl-phosphate synthase (glutamine-hydrolysing) | 2 ATP + L-Glutamine + H2O + Bicarbonate -> 2 ADP + Carbamoyl phosphate + L-Glutamate + 2 H+ + Phosphate | cytosol | - | k141_164_21 and k141_164_22 | -
Ornithine carbamoyltransferase | Carbamoyl phosphate + Ornithine <-> L-Citrulline + H+ + Phosphate | cytosol | - | k141_53_13 | -
Aminopeptidase | Gly glu L + H2O <-> L-Glutamate + Glycine | cytosol | - | k141_164_44 | -
Ornithine transacetylase | N2-Acetyl-L-ornithine + L-Glutamate <-> N-Acetyl-L-glutamate + Ornithine | cytosol | 2.3.1.35 | k141_105_31 | -
Aminopeptidase | Gly-Met + H2O <-> Glycine + L-Methionine | cytosol | - | k141_164_44 | -
Gly-Cys aminopeptidase | Gly-Cys + H2O <-> L-Cysteine + Glycine + H+ | cytosol | - | k141_164_44 | -
Gly-Phe aminopeptidase | Gly-Phe + H2O <-> Glycine + L-Phenylalanine + H+ | cytosol | - | k141_164_44 | -
Gly-Try aminopeptidase | Gly-Tyr + H2O <-> Glycine + L-Tyrosine + H+ | cytosol | - | k141_164_44 | -
Pyridoxal-5-phosphate synthase | Glyceraldehyde 3-phosphate + L-Glutamine + Alpha-D-Ribose 5-phosphate -> L-Glutamate + 3 H2O + H+ + Phosphate + Pyridoxal 5'-phosphate | cytosol | - | k141_151_1 and k141_151_2 | -
Pyridoxal-5-phosphate synthase | Glyceraldehyde 3-phosphate + L-Glutamine + D-Ribulose 5-phosphate -> L-Glutamate + 3 H2O + H+ + Phosphate + Pyridoxal 5'-phosphate | cytosol | - | k141_151_1 and k141_151_2 | -
Aminopeptidase | Gly pro L C7H12N2O3 + H2O -> Glycine + H+ + L-Proline | cytosol | - | k141_164_44 | -
Aminopeptidase | H2O + Proline-histidine-glutamine tripeptide -> L-Glutamate + L-Histidine + L-Proline | cytosol | - | k141_164_44 | -
Aminopeptidase | H2O + Lysine-glutamine-glycine tripeptide -> L-Glutamate + Glycine + L-Lysine | cytosol | - | k141_164_44 | -
Aminopeptidase | Glycine-glycine-glutamine tripeptide + H2O -> L-Glutamine + 2 Glycine | cytosol | - | k141_164_44 | -
Aminopeptidase | H2O + Serine-glutamine-glycine tripeptide -> L-Glutamate + Glycine + L-Serine | cytosol | - | k141_164_44 | -
Aspartate-semialdehyde dehydrogenase | 4-Phospho-L-aspartate + NADPH + H+ <-> L-Aspartate 4-semialdehyde + NADP+ + Phosphate | cytosol | - | k141_241_41 | -
Carboxyspermidine dehydrogenase | L-Aspartate 4-semialdehyde + H+ + NADPH + Putrescine -> Carboxyspermidine + H2O + NADP+ | cytosol | 1.5.1.43 | k141_106_41 | -
Carboxynorspermidine decarboxylase | Carboxyspermidine + H+ -> CO2 + Spermidine | cytosol | 4.1.1.96 | k141_106_42 | -
Cystathionine gamma-lyase | O-Acetyl-L-serine + L-Homocysteine -> Acetate + L-Cystathionine + H+ | cytosol | - | k141_246_39 and k141_93_22 | -
3-deoxy-D-arabino-heptulosonate 7-phosphate synthetase | D-Erythrose 4-phosphate + H2O + Phosphoenolpyruvate -> 2-Dehydro-3-deoxy-D-arabino-heptonate 7-phosphate + Phosphate | cytosol | - | k141_215_64 | -
3-dehydroquinate synthase | 2-Dehydro-3-deoxy-D-arabino-heptonate 7-phosphate -> 3-Dehydroquinate + Phosphate | cytosol | - | k141_215_57 | -
Homocitrate synthase | Acetyl-CoA + 2-Oxoglutarate + H2O + 2 H+ -> CoA + 2 Hydroxybutane 1 2 4 tricarboxylate C7H7O7 | cytosol | - | k141_164_60 or k141_249_20 | -
Homoserine kinase | ATP + L-Homoserine -> ADP + O-Phospho-L-homoserine + H+ | cytosol | - | k141_172_67 | -
3-isopropylmalate dehydrogenase | 3-Carboxy-2-hydroxy-4-methylpentanoate + NAD+ -> (2S)-2-isopropyl-3-oxosuccinate + H+ + NADH | cytosol | - | k141_93_36 | -
(2S)-2-isopropyl-3-oxosuccinate decarboxylation (spontaneous) | (2S)-2-isopropyl-3-oxosuccinate + H+ -> 4-Methyl-2-oxopentanoate + CO2 | cytosol | - | - | -
L-Histidinol NAD oxidoreductase | L-Histidinol + NAD+ -> H+ + L-Histidinal + NADH | cytosol | - | k141_172_89 | -
L-Histidinal NAD oxidoreductase | H2O + L-Histidinal + NAD+ -> 2 H+ + L-Histidine + NADH | cytosol | - | k141_172_89 | -
Phosphoribosyl-ATP pyrophosphatase | H2O + 1-(5-Phosphoribosyl)-ATP -> Diphosphate + 1-(5-Phosphoribosyl)-AMP + H+ | cytosol | - | k141_172_95 | -
2 oxobutanoyl coa phosphotransacetylation | 2-Methylbutanoyl-CoA + Phosphate -> 2 methylbutanoyl p + CoA | cytosol | - | k141_196_45 | -
2 methylbutanoyl p acyl kinase | 2 methylbutanoyl p + ADP -> 2 methyl butanoic acid + ATP | cytosol | - | k141_196_46 | -
Isovaleryl coa phosphotransacetylation | Isovaleryl-CoA + Phosphate -> CoA + Isovaleryl phosphate | cytosol | - | k141_196_45 | -
Isovaleryl p acyl kinase | ADP + Isovaleryl phosphate -> 3 methylbutanoic acid + ATP | cytosol | - | k141_196_46 | -
Isobutyryl phosphotransacetylase | Isobutyryl-CoA + Phosphate -> CoA + Isobutyryl phosphate | cytosol | - | k141_196_45 | -
Isobutyryl p acyl kinase | ADP + Isobutyryl phosphate -> 2 methylpropanoic acid + ATP | cytosol | - | k141_196_46 | -
2 methylpropanoic acid transport H symport | 2 methylpropanoic acid [cytosol] + H+ [cytosol] <-> 2 methylpropanoic acid [extracellular space] + H+ [extracellular space] | several | - | - | -

Genes: k141_93_34, k141_196_46, k141_18_9, k141_225_33, k141_246_69, k141_164_44, k141_105_28, k141_241_41, k141_46_49, k141_164_21, k141_164_22, k141_106_42, k141_106_41, k141_246_39, k141_93_22, k141_215_64, k141_215_57, k141_164_60, k141_249_20, k141_172_67, k141_93_36, k141_172_41, k141_172_89, k141_53_13, k141_105_31, k141_151_1, k141_151_2, k141_172_95, k141_196_45

Subsystem: Amino Acid Metabolism